A KEGG organism pathway
Organism: Acinetobacter baumannii AbH12O-A2 (Prokaryotes > Bacteria > other Gammaproteobacteria > Acinetobacter)
Projected from a reference pathway through KEGG orthologs, so not all of it need apply to this organism.

Reaction sequence 1
1) D-Fructose 6-phosphate => D-Glucosamine 6-phosphate. L-Glutamine + D-Fructose 6-phosphate <=> L-Glutamate + D-Glucosamine 6-phosphate (R00768, EC 2.6.1.16). Catalysed by glutamine---fructose-6-phosphate transaminase (isomerizing): LX00_18335.
2) D-Glucosamine 6-phosphate => alpha-D-Glucosamine 1-phosphate. alpha-D-Glucosamine 1-phosphate <=> D-Glucosamine 6-phosphate (R02060, EC 5.4.2.10). Catalysed by phosphoglucosamine mutase: LX00_17475, glmM (LX00_17945).
3) alpha-D-Glucosamine 1-phosphate => N-Acetyl-alpha-D-glucosamine 1-phosphate. Acetyl-CoA + alpha-D-Glucosamine 1-phosphate <=> CoA + N-Acetyl-alpha-D-glucosamine 1-phosphate (R05332, EC 2.3.1.157). Catalysed by bifunctional UDP-N-acetylglucosamine pyrophosphorylase / glucosamine-1-phosphate N-acetyltransferase: glmU (LX00_18330).
4) N-Acetyl-alpha-D-glucosamine 1-phosphate => UDP-N-acetyl-alpha-D-glucosamine. UTP + N-Acetyl-alpha-D-glucosamine 1-phosphate <=> Diphosphate + UDP-N-acetyl-alpha-D-glucosamine (R00416, EC 2.7.7.23). Catalysed by bifunctional UDP-N-acetylglucosamine pyrophosphorylase / glucosamine-1-phosphate N-acetyltransferase: glmU.
5) UDP-N-acetyl-alpha-D-glucosamine => UDP-N-acetyl-3-(1-carboxyvinyl)-D-glucosamine. Phosphoenolpyruvate + UDP-N-acetyl-alpha-D-glucosamine <=> UDP-N-acetyl-3-(1-carboxyvinyl)-D-glucosamine + Orthophosphate (R00660, EC 2.5.1.7). Catalysed by UDP-N-acetylglucosamine 1-carboxyvinyltransferase: LX00_03120.
6) UDP-N-acetyl-3-(1-carboxyvinyl)-D-glucosamine => UDP-N-acetylmuramate. UDP-N-acetylmuramate + NAD+ <=> UDP-N-acetyl-3-(1-carboxyvinyl)-D-glucosamine + NADH + H+ (R03191, EC 1.3.1.98). Catalysed by UDP-N-acetylmuramate dehydrogenase: LX00_11105. Alternatively: UDP-N-acetylmuramate + NADP+ <=> UDP-N-acetyl-3-(1-carboxyvinyl)-D-glucosamine + NADPH + H+ (R03192, EC 1.3.1.98). Catalysed by UDP-N-acetylmuramate dehydrogenase: LX00_11105.

Reaction sequence 2
1) D-Ribulose 5-phosphate => D-Arabinose 5-phosphate. D-Arabinose 5-phosphate <=> D-Ribulose 5-phosphate (R01530, EC 5.3.1.13). Catalysed by arabinose-5-phosphate isomerase: LX00_06055.
2) D-Arabinose 5-phosphate => 3-Deoxy-D-manno-octulosonate 8-phosphate. 3-Deoxy-D-manno-octulosonate 8-phosphate + Orthophosphate <=> Phosphoenolpyruvate + D-Arabinose 5-phosphate + H2O (R03254, EC 2.5.1.55). Catalysed by 2-dehydro-3-deoxyphosphooctonate aldolase (KDO 8-P synthase): LX00_10160.
3) 3-Deoxy-D-manno-octulosonate 8-phosphate => 3-Deoxy-D-manno-octulosonate. 3-Deoxy-D-manno-octulosonate 8-phosphate + H2O <=> 3-Deoxy-D-manno-octulosonate + Orthophosphate (R03350, EC 3.1.3.45). Catalysed by 3-deoxy-D-manno-octulosonate 8-phosphate phosphatase (KDO 8-P phosphatase): LX00_06060.
4) 3-Deoxy-D-manno-octulosonate => CMP-3-deoxy-D-manno-octulosonate. CTP + 3-Deoxy-D-manno-octulosonate <=> Diphosphate + CMP-3-deoxy-D-manno-octulosonate (R03351, EC 2.7.7.38). Catalysed by 3-deoxy-manno-octulosonate cytidylyltransferase (CMP-KDO synthetase): LX00_07965.

Reaction sequence 3
1) 1,6-Anhydro-N-acetyl-beta-muramate => N-Acetylmuramic acid 6-phosphate. ATP + 1,6-Anhydro-N-acetyl-beta-muramate + H2O <=> ADP + N-Acetylmuramic acid 6-phosphate (R12755, EC 2.7.1.170). Catalysed by anhydro-N-acetylmuramic acid kinase: LX00_00015.
2) N-Acetylmuramic acid 6-phosphate => N-Acetylmuramate. N-Acetylmuramic acid 6-phosphate + H2O <=> N-Acetylmuramate + Orthophosphate (R11785, EC 3.1.3.105). Catalysed by N-acetyl-D-muramate 6-phosphate phosphatase: LX00_00365.
3) N-Acetylmuramate => N-Acetylmuramic acid alpha-1-phosphate. N-Acetylmuramate + ATP <=> N-Acetylmuramic acid alpha-1-phosphate + ADP (R11024, EC 2.7.1.221). Catalysed by N-acetylmuramate 1-kinase: LX00_07920.
4) N-Acetylmuramic acid alpha-1-phosphate => UDP-N-acetylmuramate. N-Acetylmuramic acid alpha-1-phosphate + UTP <=> UDP-N-acetylmuramate + Diphosphate (R11025, EC 2.7.7.99). Catalysed by N-acetyl-alpha-D-muramate 1-phosphate uridylyltransferase: LX00_07925.

Reaction sequence 4
1) UDP-glucose <=> UDP-alpha-D-galactose (R00291, EC 5.1.3.2). Catalysed by UDP-glucose 4-epimerase: LX00_00535, LX00_10940.
2) UDP-alpha-D-galactose <=> UDP-alpha-D-galactofuranose (R00505, EC 5.4.99.9). Catalysed by UDP-galactopyranose mutase: LX00_15795.

Reaction sequence 5 (genes listed for only part of it)
1) UDP-N-acetyl-alpha-D-glucosamine => UDP-N-acetyl-2-amino-2-deoxy-D-glucuronate. UDP-N-acetyl-alpha-D-glucosamine + 2 NAD+ + H2O <=> UDP-N-acetyl-2-amino-2-deoxy-D-glucuronate + 2 NADH + 2 H+ (R00421, EC 1.1.1.136). Catalysed by UDP-N-acetyl-D-glucosamine/UDP-N-acetyl-D-galactosamine dehydrogenase: LX00_00460.
2) UDP-N-acetyl-2-amino-2-deoxy-D-glucuronate => UDP-2-acetamido-2-deoxy-alpha-D-ribo-hex-3-uluronate. UDP-N-acetyl-2-amino-2-deoxy-D-glucuronate + NAD+ <=> UDP-2-acetamido-2-deoxy-alpha-D-ribo-hex-3-uluronate + NADH + H+ (R10140, EC 1.1.1.335). Catalysed by UDP-N-acetyl-2-amino-2-deoxyglucuronate dehydrogenase: LX00_00465.
3) UDP-2-acetamido-2-deoxy-alpha-D-ribo-hex-3-uluronate => UDP-2-acetamido-3-amino-2,3-dideoxy-alpha-D-glucuronate. UDP-2-acetamido-2-deoxy-alpha-D-ribo-hex-3-uluronate + L-Glutamate <=> UDP-2-acetamido-3-amino-2,3-dideoxy-alpha-D-glucuronate + 2-Oxoglutarate (R10141, EC 2.6.1.98). Catalysed by UDP-2-acetamido-2-deoxy-ribo-hexuluronate aminotransferase: LX00_00475.
4) UDP-2-acetamido-3-amino-2,3-dideoxy-alpha-D-glucuronate => UDP-2,3-diacetamido-2,3-dideoxy-alpha-D-glucuronate. Acetyl-CoA + UDP-2-acetamido-3-amino-2,3-dideoxy-alpha-D-glucuronate <=> CoA + UDP-2,3-diacetamido-2,3-dideoxy-alpha-D-glucuronate (R10100, EC 2.3.1.201). Catalysed by UDP-2-acetamido-3-amino-2,3-dideoxy-glucuronate N-acetyltransferase: LX00_00470.
5) UDP-2,3-diacetamido-2,3-dideoxy-alpha-D-glucuronate => UDP-2,3-diacetamido-2,3-dideoxy-alpha-D-mannuronate. Reaction R09600. No gene is listed for this step.

Reaction sequence 6 (genes listed for only part of it)
1) alpha-D-Glucose => alpha-D-Glucose 6-phosphate. Reaction R01786 or R02189. No gene is listed for this step.
2) alpha-D-Glucose 6-phosphate => D-Glucose 1-phosphate. D-Glucose 1-phosphate <=> alpha-D-Glucose 6-phosphate (R00959, EC 5.4.2.2). Catalysed by phosphomannomutase / phosphoglucomutase: LX00_04425.
3) D-Glucose 1-phosphate => UDP-glucose. UTP + D-Glucose 1-phosphate <=> Diphosphate + UDP-glucose (R00289, EC 2.7.7.9). Catalysed by UTP--glucose-1-phosphate uridylyltransferase: LX00_00520.

Further reactions
* D-Mannose 6-phosphate <=> D-Mannose 1-phosphate (R01818, EC 5.4.2.8). Catalysed by phosphomannomutase: LX00_00540; phosphomannomutase / phosphoglucomutase: LX00_04425.
* UDP-N-acetyl-D-galactosamine => UDP-N-acetyl-D-galactosaminuronic acid. UDP-N-acetyl-D-galactosamine + 2 NAD+ + H2O <=> UDP-N-acetyl-D-galactosaminuronic acid + 2 NADH + 2 H+ (R06894, EC 1.1.1.-). Catalysed by UDP-N-acetyl-D-glucosamine/UDP-N-acetyl-D-galactosamine dehydrogenase: LX00_00460.
* UDP-glucose => UDP-glucuronate. UDP-glucose + H2O + 2 NAD+ <=> UDP-glucuronate + 2 NADH + 2 H+ (R00286, EC 1.1.1.22). Catalysed by UDPglucose 6-dehydrogenase: LX00_00525.
* UDP-N-acetyl-alpha-D-glucosamine <=> UDP-N-acetyl-D-mannosamine (R00420, EC 5.1.3.14). Catalysed by UDP-N-acetylglucosamine 2-epimerase (non-hydrolysing): LX00_13580.
* alpha-D-Glucose 6-phosphate <=> D-Fructose 6-phosphate (R13199, EC 5.3.1.9). Catalysed by glucose-6-phosphate isomerase: LX00_00530.
* UDP-L-arabinose <=> UDP-L-arabinofuranose (R09009, EC 5.4.99.9). Catalysed by UDP-galactopyranose mutase: LX00_15795.
* N-Acetyl-D-glucosamine => N-Acetyl-alpha-D-glucosamine 1-phosphate. N-Acetyl-D-glucosamine + ATP <=> N-Acetyl-alpha-D-glucosamine 1-phosphate + ADP (R08968, EC 2.7.1.162, 2.7.1.-). Catalysed by N-acetylmuramate 1-kinase: LX00_07920.

This pathway is Biosynthesis of nucleotide sugars - Acinetobacter baumannii AbH12O-A2.
KEGG pathway abk01250
Class: Pathway map

Modules complete in this genome
* CMP-KDO biosynthesis, ribulose-5P => CMP-KDO (M00063)
* UDP-GlcNAc biosynthesis, prokaryotes, Fru-6P => UDP-GlcNAc (M00909)
* UDP-MurNAc biosynthesis, Fru-6P => UDP-MurNAc (M00995)
* UDP-MurNAc biosynthesis, anhMurNAc => UDP-MurNAc (M00996)
* UDP-Galf biosynthesis, UDP-Glc => UDP-Galf (M01004)
